Biosynthesis of amino acids - Sphingomonas koreensis
KEGG pathway skr01230
Organism: Sphingomonas koreensis (Prokaryotes > Bacteria > Alphaproteobacteria > Sphingomonas)
Projected from a reference pathway through KEGG orthologs, so not all of it need apply to this organism.
Class: Pathway map

This map presents a modular architecture of the biosynthesis pathways of twenty amino acids, which may be viewed as consisting of the core part and its extensions. The core part is the KEGG module for conversion of three-carbon compounds from glyceraldehyde-3P to pyruvate, together with the pathways around serine and glycine. This KEGG module is the most conserved one in the KEGG MODULE database and is found in almost all the completely sequenced genomes. The extensions are the pathways containing the reaction modules RM001, RM033, RM032, and RM002 for biosynthesis of branched-chain amino acids (left) and basic amino acids (bottom), and the pathways for biosynthesis of histidine and aromatic amino acids (top right). It is interesting to note that the so-called essential amino acids that cannot be synthesized in human and other organisms generally appear in these extensions. Furthermore, the bottom extension of basic amino acids appears to be most divergent containing multiple pathways for lysine biosynthesis and multiple gene sets for arginine biosynthesis.

Valine/isoleucine biosynthesis, pyruvate => valine / 2-oxobutanoate => isoleucine (module M00019, complete in this genome):
1) Pyruvate => (S)-2-Acetolactate. (S)-2-Acetolactate + CO2 <=> 2 Pyruvate (R00226, EC 2.2.1.6). Catalysed by acetolactate synthase I/II/III large subunit: BRX40_06750, BRX40_11800, BRX40_13460, BRX40_14825; acetolactate synthase I/III small subunit: BRX40_13455.
2) (S)-2-Acetolactate <=> 3-Hydroxy-3-methyl-2-oxobutanoic acid (R05071, EC 1.1.1.86). Catalysed by ketol-acid reductoisomerase: BRX40_13450.
3) 3-Hydroxy-3-methyl-2-oxobutanoic acid => (R)-2,3-Dihydroxy-3-methylbutanoate. (R)-2,3-Dihydroxy-3-methylbutanoate + NADP+ <=> 3-Hydroxy-3-methyl-2-oxobutanoic acid + NADPH + H+ (R04440, EC 1.1.1.86). Catalysed by ketol-acid reductoisomerase: BRX40_13450.
  Alternative to steps 2-3: (S)-2-Acetolactate => (R)-2,3-Dihydroxy-3-methylbutanoate. (R)-2,3-Dihydroxy-3-methylbutanoate + NADP+ <=> (S)-2-Acetolactate + NADPH + H+ (R04439, EC 1.1.1.86). Catalysed by ketol-acid reductoisomerase: BRX40_13450.
4) (R)-2,3-Dihydroxy-3-methylbutanoate => 3-Methyl-2-oxobutanoic acid. (R)-2,3-Dihydroxy-3-methylbutanoate <=> 3-Methyl-2-oxobutanoic acid + H2O (R04441, EC 4.2.1.9). Catalysed by dihydroxy-acid dehydratase: BRX40_15280.
5) 3-Methyl-2-oxobutanoic acid <=> L-Valine. L-Valine + 2-Oxoglutarate <=> 3-Methyl-2-oxobutanoic acid + L-Glutamate (R01214, EC 2.6.1.42). Catalysed by branched-chain amino acid aminotransferase: BRX40_17580.
6) New starting compound: 2-Oxobutanoate => (S)-2-Aceto-2-hydroxybutanoate. Pyruvate + 2-Oxobutanoate <=> (S)-2-Aceto-2-hydroxybutanoate + CO2 (R08648, EC 2.2.1.6). Catalysed by acetolactate synthase I/II/III large subunit: BRX40_06750, BRX40_11800, BRX40_13460, BRX40_14825; acetolactate synthase I/III small subunit: BRX40_13455.
7) (S)-2-Aceto-2-hydroxybutanoate <=> (R)-3-Hydroxy-3-methyl-2-oxopentanoate (R05069, EC 1.1.1.86). Catalysed by ketol-acid reductoisomerase: BRX40_13450.
8) (R)-3-Hydroxy-3-methyl-2-oxopentanoate => (R)-2,3-Dihydroxy-3-methylpentanoate. (R)-2,3-Dihydroxy-3-methylpentanoate + NADP+ <=> (R)-3-Hydroxy-3-methyl-2-oxopentanoate + NADPH + H+ (R05068, EC 1.1.1.86). Catalysed by ketol-acid reductoisomerase: BRX40_13450.
9) (R)-2,3-Dihydroxy-3-methylpentanoate => (S)-3-Methyl-2-oxopentanoic acid. (R)-2,3-Dihydroxy-3-methylpentanoate <=> (S)-3-Methyl-2-oxopentanoic acid + H2O (R05070, EC 4.2.1.9). Catalysed by dihydroxy-acid dehydratase: BRX40_15280.
10) (S)-3-Methyl-2-oxopentanoic acid <=> L-Isoleucine. L-Isoleucine + 2-Oxoglutarate <=> (S)-3-Methyl-2-oxopentanoic acid + L-Glutamate (R02199, EC 2.6.1.42). Catalysed by branched-chain amino acid aminotransferase: BRX40_17580.

Lysine biosynthesis, succinyl-DAP pathway, aspartate => lysine (module M00016, complete in this genome):
1) L-Aspartate => 4-Phospho-L-aspartate. ATP + L-Aspartate <=> ADP + 4-Phospho-L-aspartate (R00480, EC 2.7.2.4). Catalysed by aspartate kinase: BRX40_05055.
2) 4-Phospho-L-aspartate => L-Aspartate 4-semialdehyde. L-Aspartate 4-semialdehyde + Orthophosphate + NADP+ <=> 4-Phospho-L-aspartate + NADPH + H+ (R02291, EC 1.2.1.11). Catalysed by aspartate-semialdehyde dehydrogenase: BRX40_16405.
3) L-Aspartate 4-semialdehyde => (2S,4S)-4-Hydroxy-2,3,4,5-tetrahydrodipicolinate. L-Aspartate 4-semialdehyde + Pyruvate <=> (2S,4S)-4-Hydroxy-2,3,4,5-tetrahydrodipicolinate + H2O (R10147, EC 4.3.3.7). Catalysed by 4-hydroxy-tetrahydrodipicolinate synthase: BRX40_14460.
4) (2S,4S)-4-Hydroxy-2,3,4,5-tetrahydrodipicolinate => 2,3,4,5-Tetrahydrodipicolinate. 2,3,4,5-Tetrahydrodipicolinate + NAD+ + H2O <=> (2S,4S)-4-Hydroxy-2,3,4,5-tetrahydrodipicolinate + NADH + H+ (R04198, EC 1.17.1.8). Catalysed by 4-hydroxy-tetrahydrodipicolinate reductase: BRX40_05185. Alternatively: 2,3,4,5-Tetrahydrodipicolinate + NADP+ + H2O <=> (2S,4S)-4-Hydroxy-2,3,4,5-tetrahydrodipicolinate + NADPH + H+ (R04199, EC 1.17.1.8). Catalysed by 4-hydroxy-tetrahydrodipicolinate reductase: BRX40_05185.
5) 2,3,4,5-Tetrahydrodipicolinate => N-Succinyl-2-L-amino-6-oxoheptanedioate. Succinyl-CoA + 2,3,4,5-Tetrahydrodipicolinate + H2O <=> CoA + N-Succinyl-2-L-amino-6-oxoheptanedioate (R04365, EC 2.3.1.117). Catalysed by 2,3,4,5-tetrahydropyridine-2,6-dicarboxylate N-succinyltransferase: BRX40_08275.
6) N-Succinyl-2-L-amino-6-oxoheptanedioate => N-Succinyl-LL-2,6-diaminoheptanedioate. N-Succinyl-LL-2,6-diaminoheptanedioate + 2-Oxoglutarate <=> N-Succinyl-2-L-amino-6-oxoheptanedioate + L-Glutamate (R04475, EC 2.6.1.17). Catalysed by acetylornithine/N-succinyldiaminopimelate aminotransferase: BRX40_15755, BRX40_20460; N-succinyldiaminopimelate aminotransferase: BRX40_07320.
7) N-Succinyl-LL-2,6-diaminoheptanedioate => LL-2,6-Diaminoheptanedioate. N-Succinyl-LL-2,6-diaminoheptanedioate + H2O <=> Succinate + LL-2,6-Diaminoheptanedioate (R02734, EC 3.5.1.18). Catalysed by succinyl-diaminopimelate desuccinylase: BRX40_10835.
8) LL-2,6-Diaminoheptanedioate <=> meso-2,6-Diaminoheptanedioate (R02735, EC 5.1.1.7). Catalysed by diaminopimelate epimerase: BRX40_04405.
9) meso-2,6-Diaminoheptanedioate => L-Lysine. meso-2,6-Diaminoheptanedioate <=> L-Lysine + CO2 (R00451, EC 4.1.1.20). Catalysed by diaminopimelate decarboxylase: BRX40_03030, BRX40_15410.

Histidine biosynthesis, PRPP => histidine (module M00026, complete in this genome):
1) 5-Phospho-alpha-D-ribose 1-diphosphate => 1-(5-Phospho-D-ribosyl)-ATP. 1-(5-Phospho-D-ribosyl)-ATP + Diphosphate <=> ATP + 5-Phospho-alpha-D-ribose 1-diphosphate (R01071, EC 2.4.2.17). Catalysed by ATP phosphoribosyltransferase: BRX40_08765; ATP phosphoribosyltransferase regulatory subunit: BRX40_03990.
2) 1-(5-Phospho-D-ribosyl)-ATP => Phosphoribosyl-AMP. 1-(5-Phospho-D-ribosyl)-ATP + H2O <=> Phosphoribosyl-AMP + Diphosphate (R04035, EC 3.6.1.31). Catalysed by phosphoribosyl-ATP pyrophosphohydrolase: BRX40_09550.
3) Phosphoribosyl-AMP => 5-(5-Phospho-D-ribosylaminoformimino)-1-(5-phosphoribosyl)-imidazole-4-carboxamide. Phosphoribosyl-AMP + H2O <=> 5-(5-Phospho-D-ribosylaminoformimino)-1-(5-phosphoribosyl)-imidazole-4-carboxamide (R04037, EC 3.5.4.19). Catalysed by phosphoribosyl-AMP cyclohydrolase: BRX40_18480.
4) 5-(5-Phospho-D-ribosylaminoformimino)-1-(5-phosphoribosyl)-imidazole-4-carboxamide <=> N-(5'-Phospho-D-1'-ribulosylformimino)-5-amino-1-(5''-phospho-D-ribosyl)-4-imidazolecarboxamide (R04640, EC 5.3.1.16). Catalysed by phosphoribosylformimino-5-aminoimidazole carboxamide ribotide isomerase: BRX40_09570.
5) N-(5'-Phospho-D-1'-ribulosylformimino)-5-amino-1-(5''-phospho-D-ribosyl)-4-imidazolecarboxamide => D-erythro-1-(Imidazol-4-yl)glycerol 3-phosphate. N-(5'-Phospho-D-1'-ribulosylformimino)-5-amino-1-(5''-phospho-D-ribosyl)-4-imidazolecarboxamide + L-Glutamine <=> D-erythro-1-(Imidazol-4-yl)glycerol 3-phosphate + 1-(5'-Phosphoribosyl)-5-amino-4-imidazolecarboxamide + L-Glutamate (R04558, EC 4.3.2.10). Catalysed by imidazole glycerol-phosphate synthase subunit HisF: BRX40_09565, BRX40_20885; imidazole glycerol-phosphate synthase subunit HisH: BRX40_09575, BRX40_20890.
6) D-erythro-1-(Imidazol-4-yl)glycerol 3-phosphate => 3-(Imidazol-4-yl)-2-oxopropyl phosphate. D-erythro-1-(Imidazol-4-yl)glycerol 3-phosphate <=> 3-(Imidazol-4-yl)-2-oxopropyl phosphate + H2O (R03457, EC 4.2.1.19). Catalysed by imidazoleglycerol-phosphate dehydratase: BRX40_09585.
7) 3-(Imidazol-4-yl)-2-oxopropyl phosphate => L-Histidinol phosphate. L-Histidinol phosphate + 2-Oxoglutarate <=> 3-(Imidazol-4-yl)-2-oxopropyl phosphate + L-Glutamate (R03243, EC 2.6.1.9). Catalysed by histidinol-phosphate aminotransferase: BRX40_04170.
8) L-Histidinol phosphate => L-Histidinol. L-Histidinol phosphate + H2O <=> L-Histidinol + Orthophosphate (R03013, EC 3.1.3.15). Catalysed by histidinol-phosphatase: BRX40_02950.
9) L-Histidinol => L-Histidinal. L-Histidinol + NAD+ <=> L-Histidinal + NADH + H+ (R03012, EC 1.1.1.23). Catalysed by histidinol dehydrogenase: BRX40_06245, BRX40_08760.
10) L-Histidinal => L-Histidine. L-Histidinal + H2O + NAD+ <=> L-Histidine + NADH + H+ (R01163, EC 1.1.1.23). Catalysed by histidinol dehydrogenase: BRX40_06245, BRX40_08760.

Shikimate pathway, phosphoenolpyruvate + erythrose-4P => chorismate (module M00022, complete in this genome):
1) Phosphoenolpyruvate + D-Erythrose 4-phosphate => 2-Dehydro-3-deoxy-D-arabino-heptonate 7-phosphate. Phosphoenolpyruvate + D-Erythrose 4-phosphate + H2O <=> 2-Dehydro-3-deoxy-D-arabino-heptonate 7-phosphate + Orthophosphate (R01826, EC 2.5.1.54). Catalysed by 3-deoxy-7-phosphoheptulonate synthase: BRX40_14690.
2) 2-Dehydro-3-deoxy-D-arabino-heptonate 7-phosphate => 3-Dehydroquinate. 2-Dehydro-3-deoxy-D-arabino-heptonate 7-phosphate <=> 3-Dehydroquinate + Orthophosphate (R03083, EC 4.2.3.4). Catalysed by 3-dehydroquinate synthase: BRX40_18670.
3) 3-Dehydroquinate => 3-Dehydroshikimate. 3-Dehydroquinate <=> 3-Dehydroshikimate + H2O (R03084, EC 4.2.1.10). Catalysed by 3-dehydroquinate dehydratase II: BRX40_14850.
4) 3-Dehydroshikimate => Shikimate. Shikimate + NADP+ <=> 3-Dehydroshikimate + NADPH + H+ (R02413, EC 1.1.1.25). Catalysed by shikimate dehydrogenase: BRX40_03655.
5) Shikimate => Shikimate 3-phosphate. ATP + Shikimate <=> ADP + Shikimate 3-phosphate (R02412, EC 2.7.1.71). Catalysed by shikimate kinase: BRX40_18665.
6) Shikimate 3-phosphate => 5-O-(1-Carboxyvinyl)-3-phosphoshikimate. Phosphoenolpyruvate + Shikimate 3-phosphate <=> Orthophosphate + 5-O-(1-Carboxyvinyl)-3-phosphoshikimate (R03460, EC 2.5.1.19). Catalysed by 3-phosphoshikimate 1-carboxyvinyltransferase: BRX40_14225.
7) 5-O-(1-Carboxyvinyl)-3-phosphoshikimate => Chorismate. 5-O-(1-Carboxyvinyl)-3-phosphoshikimate <=> Chorismate + Orthophosphate (R01714, EC 4.2.3.5). Catalysed by chorismate synthase: BRX40_04790.

Tryptophan biosynthesis, chorismate => tryptophan (module M00023, complete in this genome):
1) Chorismate => Anthranilate. Chorismate + Ammonia <=> Anthranilate + Pyruvate + H2O (R00985, EC 4.1.3.27). Catalysed by anthranilate synthase component I: BRX40_14680; anthranilate synthase component II: BRX40_10205. Alternatively: Chorismate + L-Glutamine <=> Anthranilate + Pyruvate + L-Glutamate (R00986, EC 4.1.3.27). Catalysed by anthranilate synthase component I: BRX40_14680; anthranilate synthase component II: BRX40_10205.
2) Anthranilate => N-(5-Phospho-D-ribosyl)anthranilate. N-(5-Phospho-D-ribosyl)anthranilate + Diphosphate <=> Anthranilate + 5-Phospho-alpha-D-ribose 1-diphosphate (R01073, EC 2.4.2.18). Catalysed by anthranilate phosphoribosyltransferase: BRX40_10190.
3) N-(5-Phospho-D-ribosyl)anthranilate <=> 1-(2-Carboxyphenylamino)-1-deoxy-D-ribulose 5-phosphate (R03509, EC 5.3.1.24). Catalysed by phosphoribosylanthranilate isomerase: BRX40_14580.
4) 1-(2-Carboxyphenylamino)-1-deoxy-D-ribulose 5-phosphate => Indoleglycerol phosphate. 1-(2-Carboxyphenylamino)-1-deoxy-D-ribulose 5-phosphate <=> Indoleglycerol phosphate + CO2 + H2O (R03508, EC 4.1.1.48). Catalysed by indole-3-glycerol phosphate synthase: BRX40_10185.
5) Indoleglycerol phosphate => L-Tryptophan. L-Serine + Indoleglycerol phosphate <=> L-Tryptophan + D-Glyceraldehyde 3-phosphate + H2O (R02722, EC 4.2.1.20). Catalysed by tryptophan synthase alpha chain: BRX40_14590; tryptophan synthase beta chain: BRX40_14585.

Ornithine biosynthesis, glutamate => ornithine (module M00028, complete in this genome):
1) L-Glutamate => N-Acetyl-L-glutamate. Acetyl-CoA + L-Glutamate <=> CoA + N-Acetyl-L-glutamate (R00259, EC 2.3.1.1). Catalysed by glutamate N-acetyltransferase / amino-acid N-acetyltransferase: BRX40_16280.
2) N-Acetyl-L-glutamate => N-Acetyl-L-glutamate 5-phosphate. ATP + N-Acetyl-L-glutamate <=> ADP + N-Acetyl-L-glutamate 5-phosphate (R02649, EC 2.7.2.8). Catalysed by acetylglutamate kinase: BRX40_05110.
3) N-Acetyl-L-glutamate 5-phosphate => N-Acetyl-L-glutamate 5-semialdehyde. N-Acetyl-L-glutamate 5-semialdehyde + Orthophosphate + NADP+ <=> N-Acetyl-L-glutamate 5-phosphate + NADPH + H+ (R03443, EC 1.2.1.38). Catalysed by N-acetyl-gamma-glutamyl-phosphate reductase: BRX40_15150.
4) N-Acetyl-L-glutamate 5-semialdehyde => N-Acetylornithine. N-Acetylornithine + 2-Oxoglutarate <=> N-Acetyl-L-glutamate 5-semialdehyde + L-Glutamate (R02283, EC 2.6.1.11). Catalysed by acetylornithine/N-succinyldiaminopimelate aminotransferase: BRX40_15755, BRX40_20460.
5) N-Acetylornithine => L-Ornithine. N-Acetylornithine + H2O <=> Acetate + L-Ornithine (R00669, EC 3.5.1.16). Catalysed by acetylornithine deacetylase: BRX40_06745. Alternatively: N-Acetylornithine + L-Glutamate <=> L-Ornithine + N-Acetyl-L-glutamate (R02282, EC 2.3.1.35). Catalysed by glutamate N-acetyltransferase / amino-acid N-acetyltransferase: BRX40_16280.

Glycolysis, core module involving three-carbon compounds (module M00002, complete in this genome):
1) Glycerone phosphate <=> D-Glyceraldehyde 3-phosphate. D-Glyceraldehyde 3-phosphate <=> Glycerone phosphate (R01015, EC 5.3.1.1). Catalysed by triosephosphate isomerase (TIM): BRX40_14670.
2) D-Glyceraldehyde 3-phosphate <=> 3-Phospho-D-glyceroyl phosphate. D-Glyceraldehyde 3-phosphate + Orthophosphate + NAD+ <=> 3-Phospho-D-glyceroyl phosphate + NADH + H+ (R01061, EC 1.2.1.12). Catalysed by glyceraldehyde 3-phosphate dehydrogenase (phosphorylating): BRX40_11175.
3) 3-Phospho-D-glyceroyl phosphate <=> 3-Phospho-D-glycerate. ATP + 3-Phospho-D-glycerate <=> ADP + 3-Phospho-D-glyceroyl phosphate (R01512, EC 2.7.2.3). Catalysed by phosphoglycerate kinase: BRX40_11185.
4) 3-Phospho-D-glycerate <=> 2-Phospho-D-glycerate. 2-Phospho-D-glycerate <=> 3-Phospho-D-glycerate (R01518, EC 5.4.2.11). Catalysed by 2,3-bisphosphoglycerate-dependent phosphoglycerate mutase: gpmA (BRX40_20635), gpmA (BRX40_22225); 2,3-bisphosphoglycerate-dependent phosphoglycerate mutase: BRX40_22715.
5) 2-Phospho-D-glycerate <=> Phosphoenolpyruvate. 2-Phospho-D-glycerate <=> Phosphoenolpyruvate + H2O (R00658, EC 4.2.1.11). Catalysed by enolase 1/2/3: BRX40_13185.
6) Phosphoenolpyruvate => Pyruvate. ATP + Pyruvate <=> ADP + Phosphoenolpyruvate (R00200, EC 2.7.1.40). Catalysed by pyruvate kinase: BRX40_11395.

Threonine biosynthesis, aspartate => homoserine => threonine (module M00018, complete in this genome):
1) L-Aspartate => 4-Phospho-L-aspartate. Reaction R00480 (BRX40_05055), as in step 1 of module M00016.
2) 4-Phospho-L-aspartate => L-Aspartate 4-semialdehyde. Reaction R02291 (BRX40_16405), as in step 2 of module M00016.
3) L-Aspartate 4-semialdehyde => L-Homoserine. L-Homoserine + NAD+ <=> L-Aspartate 4-semialdehyde + NADH + H+ (R01773, EC 1.1.1.3). Catalysed by homoserine dehydrogenase: BRX40_01140. Alternatively: L-Homoserine + NADP+ <=> L-Aspartate 4-semialdehyde + NADPH + H+ (R01775, EC 1.1.1.3). Catalysed by homoserine dehydrogenase: BRX40_01140.
4) L-Homoserine => O-Phospho-L-homoserine. ATP + L-Homoserine <=> ADP + O-Phospho-L-homoserine (R01771, EC 2.7.1.39). Catalysed by homoserine kinase type II: BRX40_20215.
5) O-Phospho-L-homoserine => L-Threonine. O-Phospho-L-homoserine + H2O <=> L-Threonine + Orthophosphate (R01466, EC 4.2.3.1). Catalysed by threonine synthase: BRX40_02780, BRX40_07185.

Pentose phosphate pathway, non-oxidative phase, fructose-6P => ribose-5P (module M00007, complete in this genome):
1) D-Fructose 6-phosphate + D-Glyceraldehyde 3-phosphate <=> D-Erythrose 4-phosphate + D-Xylulose 5-phosphate (R01067, EC 2.2.1.1). Catalysed by transketolase: BRX40_01565, BRX40_01570, BRX40_11170, BRX40_22205.
2) D-Erythrose 4-phosphate + D-Fructose 6-phosphate <=> Sedoheptulose 7-phosphate + D-Glyceraldehyde 3-phosphate. Sedoheptulose 7-phosphate + D-Glyceraldehyde 3-phosphate <=> D-Erythrose 4-phosphate + D-Fructose 6-phosphate (R08575, EC 2.2.1.2). Catalysed by transaldolase: BRX40_08020; transaldolase / glucose-6-phosphate isomerase: BRX40_22210.
3) Sedoheptulose 7-phosphate + D-Glyceraldehyde 3-phosphate <=> D-Ribose 5-phosphate + D-Xylulose 5-phosphate (R01641, EC 2.2.1.1). Catalysed by transketolase: BRX40_01565, BRX40_01570, BRX40_11170, BRX40_22205.
4) D-Xylulose 5-phosphate <=> D-Ribulose 5-phosphate. D-Ribulose 5-phosphate <=> D-Xylulose 5-phosphate (R01529, EC 5.1.3.1). Catalysed by ribulose-phosphate 3-epimerase: BRX40_03880.
5) D-Ribulose 5-phosphate <=> D-Ribose 5-phosphate. D-Ribose 5-phosphate <=> D-Ribulose 5-phosphate (R01056, EC 5.3.1.6). Catalysed by ribose 5-phosphate isomerase B: BRX40_02720.

Serine biosynthesis, glycerate-3P => serine (module M00020, complete in this genome):
1) 3-Phospho-D-glycerate <=> 3-Phosphonooxypyruvate. 3-Phospho-D-glycerate + NAD+ <=> 3-Phosphonooxypyruvate + NADH + H+ (R01513, EC 1.1.1.95). Catalysed by D-3-phosphoglycerate dehydrogenase / 2-oxoglutarate reductase: BRX40_03995.
2) 3-Phosphonooxypyruvate <=> O-Phospho-L-serine. O-Phospho-L-serine + 2-Oxoglutarate <=> 3-Phosphonooxypyruvate + L-Glutamate (R04173, EC 2.6.1.52). Catalysed by phosphoserine aminotransferase: BRX40_04000.
3) O-Phospho-L-serine => L-Serine. O-Phospho-L-serine + H2O <=> L-Serine + Orthophosphate (R00582, EC 3.1.3.3). Catalysed by phosphoserine phosphatase: BRX40_13470.

Citrate cycle, first carbon oxidation, oxaloacetate => 2-oxoglutarate (module M00010, complete in this genome):
1) Oxaloacetate + Acetyl-CoA => Citrate. Citrate + CoA <=> Acetyl-CoA + H2O + Oxaloacetate (R00351, EC 2.3.3.1). Catalysed by citrate synthase: BRX40_10130.
2) Citrate => Isocitrate. Citrate <=> cis-Aconitate + H2O (R01325, EC 4.2.1.3). Catalysed by aconitate hydratase A / 2-methylisocitrate dehydratase: BRX40_20005. Then: Isocitrate <=> cis-Aconitate + H2O (R01900, EC 4.2.1.3). Catalysed by aconitate hydratase A / 2-methylisocitrate dehydratase: BRX40_20005. Alternatively: Citrate <=> Isocitrate (R01324, EC 4.2.1.3). Catalysed by aconitate hydratase A / 2-methylisocitrate dehydratase: BRX40_20005.
3) Isocitrate => 2-Oxoglutarate. Isocitrate + NADP+ <=> Oxalosuccinate + NADPH + H+ (R01899, EC 1.1.1.42). Catalysed by isocitrate dehydrogenase: BRX40_14360. Then: Oxalosuccinate <=> 2-Oxoglutarate + CO2 (R00268, EC 1.1.1.42). Catalysed by isocitrate dehydrogenase: BRX40_14360. Alternatively: Isocitrate + NADP+ <=> 2-Oxoglutarate + CO2 + NADPH + H+ (R00267, EC 1.1.1.42). Catalysed by isocitrate dehydrogenase: BRX40_14360.

Proline biosynthesis, glutamate => proline (module M00015, complete in this genome):
1) L-Glutamate => L-Glutamyl 5-phosphate. ATP + L-Glutamate <=> ADP + L-Glutamyl 5-phosphate (R00239, EC 2.7.2.11). Catalysed by glutamate 5-kinase: BRX40_18955.
2) L-Glutamyl 5-phosphate => L-Glutamate 5-semialdehyde. L-Glutamate 5-semialdehyde + Orthophosphate + NADP+ <=> L-Glutamyl 5-phosphate + NADPH + H+ (R03313, EC 1.2.1.41). Catalysed by glutamate-5-semialdehyde dehydrogenase: BRX40_04990.
3) L-Glutamate 5-semialdehyde => (S)-1-Pyrroline-5-carboxylate. L-Glutamate 5-semialdehyde <=> (S)-1-Pyrroline-5-carboxylate + H2O (R03314). Non-enzymatic.
4) (S)-1-Pyrroline-5-carboxylate => L-Proline. L-Proline + NADP+ <=> (S)-1-Pyrroline-5-carboxylate + NADPH + H+ (R01251, EC 1.5.1.2). Catalysed by pyrroline-5-carboxylate reductase: BRX40_17595, BRX40_19870.

Arginine biosynthesis, ornithine => arginine (module M00844, complete in this genome):
1) Carbamoyl phosphate + L-Ornithine => L-Citrulline. Carbamoyl phosphate + L-Ornithine <=> Orthophosphate + L-Citrulline (R01398, EC 2.1.3.3). Catalysed by ornithine carbamoyltransferase: BRX40_20455.
2) L-Citrulline + L-Aspartate => N-(L-Arginino)succinate. ATP + L-Citrulline + L-Aspartate <=> AMP + Diphosphate + N-(L-Arginino)succinate (R01954, EC 6.3.4.5). Catalysed by argininosuccinate synthase: BRX40_08160.
3) N-(L-Arginino)succinate => L-Arginine + Fumarate. N-(L-Arginino)succinate <=> Fumarate + L-Arginine (R01086, EC 4.3.2.1). Catalysed by argininosuccinate lyase: BRX40_03020.

Cysteine biosynthesis, serine => cysteine (module M00021, complete in this genome):
1) L-Serine => O-Acetyl-L-serine. L-Serine + Acetyl-CoA <=> O-Acetyl-L-serine + CoA (R00586, EC 2.3.1.30). Catalysed by serine O-acetyltransferase: BRX40_14160.
2) O-Acetyl-L-serine + Hydrogen sulfide => L-Cysteine. O-Acetyl-L-serine + Hydrogen sulfide <=> L-Cysteine + Acetate (R00897, EC 2.5.1.47). Catalysed by cysteine synthase: BRX40_18410, BRX40_19230.

Methionine biosynthesis, aspartate => homoserine => methionine (module M00017, partly present):
1) L-Aspartate => 4-Phospho-L-aspartate. Reaction R00480 (BRX40_05055), as in step 1 of module M00016.
2) 4-Phospho-L-aspartate => L-Aspartate 4-semialdehyde. Reaction R02291 (BRX40_16405), as in step 2 of module M00016.
3) L-Aspartate 4-semialdehyde => L-Homoserine. Reaction R01773 (BRX40_01140), as in step 3 of module M00018. Alternatively: Reaction R01775 (BRX40_01140), as in step 3 of module M00018.
4) L-Homoserine => O-Succinyl-L-homoserine. Succinyl-CoA + L-Homoserine <=> CoA + O-Succinyl-L-homoserine (R01777, EC 2.3.1.46). Catalysed by homoserine O-acetyltransferase/O-succinyltransferase: BRX40_04180, BRX40_16650.
5) O-Succinyl-L-homoserine => L-Cystathionine. Reaction R03260. No gene is listed for this step.
6) From the product of step 3: L-Homoserine => O-Phospho-L-homoserine. Reaction R01771 (BRX40_20215), as in step 4 of module M00018.
7) O-Phospho-L-homoserine => L-Cystathionine. Reaction R13363. No gene is listed for this step.
8) L-Cystathionine => L-Homocysteine. L-Cystathionine + H2O <=> L-Homocysteine + Ammonia + Pyruvate (R01286, EC 4.4.1.13). Catalysed by cysteine-S-conjugate beta-lyase: BRX40_08185, BRX40_12930.
9) L-Homocysteine => L-Methionine. 5-Methyltetrahydrofolate + L-Homocysteine <=> Tetrahydrofolate + L-Methionine (R00946, EC 2.1.1.13). Catalysed by 5-methyltetrahydrofolate--homocysteine methyltransferase: BRX40_09845, BRX40_09850. Alternatively: 5-Methyltetrahydropteroyltri-L-glutamate + L-Homocysteine <=> Tetrahydropteroyltri-L-glutamate + L-Methionine (R04405, EC 2.1.1.14). Catalysed by 5-methyltetrahydropteroyltriglutamate--homocysteine methyltransferase: BRX40_00020.

Phenylalanine biosynthesis, chorismate => phenylpyruvate => phenylalanine (module M00024, partly present):
1) Chorismate <=> Prephenate (R01715, EC 5.4.99.5). Catalysed by chorismate mutase: BRX40_03285.
2) Prephenate => Phenylpyruvate. Prephenate <=> Phenylpyruvate + H2O + CO2 (R01373, EC 4.2.1.51). Catalysed by prephenate dehydratase: BRX40_04020.
3) Phenylpyruvate => L-Phenylalanine. L-Phenylalanine + 2-Oxoglutarate <=> Phenylpyruvate + L-Glutamate (R00694, EC 2.6.1.1, 2.6.1.9). Catalysed by aspartate aminotransferase: BRX40_03810; aspartate aminotransferase: BRX40_06680; histidinol-phosphate aminotransferase: BRX40_04170.

Tyrosine biosynthesis, chorismate => HPP => tyrosine (module M00025, partly present):
1) Chorismate => Prephenate. Reaction R01715 (BRX40_03285), as in step 1 of module M00024.
2) Prephenate => 3-(4-Hydroxyphenyl)pyruvate. Prephenate + NAD+ <=> 3-(4-Hydroxyphenyl)pyruvate + CO2 + NADH + H+ (R01728, EC 1.3.1.12). Catalysed by prephenate dehydrogenase: BRX40_04165.
3) 3-(4-Hydroxyphenyl)pyruvate => L-Tyrosine. L-Tyrosine + 2-Oxoglutarate <=> 3-(4-Hydroxyphenyl)pyruvate + L-Glutamate (R00734, EC 2.6.1.1, 2.6.1.9). Catalysed by aspartate aminotransferase: BRX40_03810; aspartate aminotransferase: BRX40_06680; histidinol-phosphate aminotransferase: BRX40_04170.

Isoleucine biosynthesis, pyruvate => 2-oxobutanoate (module M00535, partly present):
1) Pyruvate => (R)-2-Methylmalate. Reaction R07399. No gene is listed for this step.
2) (R)-2-Methylmalate => 2-Methylmaleate. (R)-2-Methylmalate <=> 2-Methylmaleate + H2O (R03896, EC 4.2.1.35). Catalysed by 3-isopropylmalate/(R)-2-methylmalate dehydratase large subunit: BRX40_15235; 3-isopropylmalate/(R)-2-methylmalate dehydratase small subunit: BRX40_15230.
3) 2-Methylmaleate => D-erythro-3-Methylmalate. 2-Methylmaleate + H2O <=> D-erythro-3-Methylmalate (R03898, EC 4.2.1.35). Catalysed by 3-isopropylmalate/(R)-2-methylmalate dehydratase large subunit: BRX40_15235; 3-isopropylmalate/(R)-2-methylmalate dehydratase small subunit: BRX40_15230.
4) D-erythro-3-Methylmalate => 2-Oxobutanoate. 2-Oxobutanoate + CO2 + NADH + H+ <=> D-erythro-3-Methylmalate + NAD+ (R00994, EC 1.1.1.85). Catalysed by 3-isopropylmalate dehydrogenase: BRX40_20530.

Further reactions:
  N-Acetyl-L-citrulline => L-Citrulline. N-Acetyl-L-citrulline + H2O <=> Acetate + L-Citrulline (R09107, EC 3.5.1.16). Catalysed by acetylornithine deacetylase: BRX40_06745.
  L-Threonine => 2-Oxobutanoate. L-Threonine <=> 2-Oxobutanoate + Ammonia (R00996, EC 4.3.1.19). Catalysed by threonine dehydratase: BRX40_17865, BRX40_18165.
  L-Methionine => S-Adenosyl-L-methionine. Orthophosphate + Diphosphate + S-Adenosyl-L-methionine <=> ATP + L-Methionine + H2O (R00177, EC 2.5.1.6). Catalysed by S-adenosylmethionine synthetase: BRX40_07040.
  D-Fructose 1,6-bisphosphate <=> D-Glyceraldehyde 3-phosphate. D-Fructose 1,6-bisphosphate <=> Glycerone phosphate + D-Glyceraldehyde 3-phosphate (R01068, EC 4.1.2.13). Catalysed by fructose-bisphosphate aldolase, class I: BRX40_11200.
  L-Arogenate => L-Phenylalanine. L-Arogenate <=> L-Phenylalanine + H2O + CO2 (R00691, EC 4.2.1.51). Catalysed by prephenate dehydratase: BRX40_04020.
  D-Ribose 5-phosphate => 5-Phospho-alpha-D-ribose 1-diphosphate. ATP + D-Ribose 5-phosphate <=> AMP + 5-Phospho-alpha-D-ribose 1-diphosphate (R01049, EC 2.7.6.1). Catalysed by ribose-phosphate pyrophosphokinase: BRX40_04045, BRX40_22810.
  3-Methyl-2-oxobutanoic acid => alpha-Isopropylmalate. alpha-Isopropylmalate + CoA <=> Acetyl-CoA + 3-Methyl-2-oxobutanoic acid + H2O (R01213, EC 2.3.3.13). Catalysed by 2-isopropylmalate synthase: BRX40_16275.
  alpha-Isopropylmalate => (2R,3S)-3-Isopropylmalate. (2R,3S)-3-Isopropylmalate <=> alpha-Isopropylmalate (R10170, EC 4.2.1.33). Catalysed by 3-isopropylmalate/(R)-2-methylmalate dehydratase large subunit: BRX40_15235; 3-isopropylmalate/(R)-2-methylmalate dehydratase small subunit: BRX40_15230.
  (2R,3S)-3-Isopropylmalate => 4-Methyl-2-oxopentanoate. (2R,3S)-3-Isopropylmalate + NAD+ <=> 4-Methyl-2-oxopentanoate + CO2 + NADH + H+ (R10052, EC 1.1.1.85). Catalysed by 3-isopropylmalate dehydrogenase: BRX40_20530.
  L-Aspartate <=> Oxaloacetate. L-Aspartate + 2-Oxoglutarate <=> Oxaloacetate + L-Glutamate (R00355, EC 2.6.1.1). Catalysed by aspartate aminotransferase: BRX40_03810; aspartate aminotransferase: BRX40_06680.
  L-Aspartate => L-Asparagine. ATP + L-Aspartate + L-Glutamine + H2O <=> AMP + Diphosphate + L-Asparagine + L-Glutamate (R00578, EC 6.3.5.4). Catalysed by asparagine synthase (glutamine-hydrolysing): BRX40_12675, BRX40_15360, BRX40_21220.
  L-Glutamate => L-Glutamine. ATP + L-Glutamate + Ammonia <=> ADP + Orthophosphate + L-Glutamine (R00253, EC 6.3.1.2). Catalysed by glutamine synthetase: BRX40_19570.
  L-Glutamine => L-Glutamate. 2 L-Glutamate + NADP+ <=> L-Glutamine + 2-Oxoglutarate + NADPH + H+ (R00114, EC 1.4.1.13). Catalysed by glutamate synthase (NADPH) large chain: BRX40_05900; glutamate synthase (NADPH) small chain: BRX40_05915.
  L-Threonine <=> Glycine. L-Threonine <=> Glycine + Acetaldehyde (R00751, EC 4.1.2.48). Catalysed by threonine aldolase: BRX40_02915.
  Glycine <=> L-Serine. 5,10-Methylenetetrahydrofolate + Glycine + H2O <=> Tetrahydrofolate + L-Serine (R00945, EC 2.1.2.1). Catalysed by glycine hydroxymethyltransferase: glyA (BRX40_02715).
  L-Serine => Pyruvate. L-Serine <=> Pyruvate + Ammonia (R00220, EC 4.3.1.17, 4.3.1.19). Catalysed by L-serine dehydratase: BRX40_14495; threonine dehydratase: BRX40_17865, BRX40_18165.
  (S)-1-Pyrroline-5-carboxylate => L-Proline. L-Proline + NAD+ <=> (S)-1-Pyrroline-5-carboxylate + NADH + H+ (R01248, EC 1.5.1.2). Catalysed by pyrroline-5-carboxylate reductase: BRX40_17595, BRX40_19870.
  O-Phospho-L-serine => L-Cysteine. O-Phospho-L-serine + Hydrogen sulfide <=> L-Cysteine + Orthophosphate (R07274, EC 2.5.1.47). Catalysed by cysteine synthase: BRX40_18410, BRX40_19230.
  L-Phenylalanine => L-Tyrosine. Tetrahydrobiopterin + L-Phenylalanine + Oxygen <=> Dihydrobiopterin + L-Tyrosine + H2O (R01795, EC 1.14.16.1). Catalysed by phenylalanine-4-hydroxylase: BRX40_08595.
  L-Histidinol => L-Histidine. L-Histidinol + 2 NAD+ + H2O <=> L-Histidine + 2 NADH + 2 H+ (R01158, EC 1.1.1.23). Catalysed by histidinol dehydrogenase: BRX40_06245, BRX40_08760.
  L-Leucine <=> 4-Methyl-2-oxopentanoate. L-Leucine + 2-Oxoglutarate <=> 4-Methyl-2-oxopentanoate + L-Glutamate (R01090, EC 2.6.1.42). Catalysed by branched-chain amino acid aminotransferase: BRX40_17580.

Modules complete in this genome:
  Valine/isoleucine biosynthesis, pyruvate => valine / 2-oxobutanoate => isoleucine (M00019)
  Serine biosynthesis, glycerate-3P => serine (M00020)
  Cysteine biosynthesis, serine => cysteine (M00021)
  Shikimate pathway, phosphoenolpyruvate + erythrose-4P => chorismate (M00022)
  Tryptophan biosynthesis, chorismate => tryptophan (M00023)
  Histidine biosynthesis, PRPP => histidine (M00026)
  Ornithine biosynthesis, glutamate => ornithine (M00028)
  Citrate cycle, first carbon oxidation, oxaloacetate => 2-oxoglutarate (M00010)
  Glycolysis, core module involving three-carbon compounds (M00002)
  PRPP biosynthesis, ribose-5P => PRPP (M00005)
  Pentose phosphate pathway, non-oxidative phase, fructose-6P => ribose-5P (M00007)
  Proline biosynthesis, glutamate => proline (M00015)
  Lysine biosynthesis, succinyl-DAP pathway, aspartate => lysine (M00016)
  Threonine biosynthesis, aspartate => homoserine => threonine (M00018)
  Isoleucine biosynthesis, threonine => 2-oxobutanoate => isoleucine (M00570)
  Leucine biosynthesis, 2-oxoisovalerate => 2-oxoisocaproate (M00432)
  Arginine biosynthesis, ornithine => arginine (M00844)
